MetaCyc:putrescine biosynthesis I in an organism or community that the file does not name
Subsystem of Model Exported from COBRA Toolbox (emilpaulitz/PCM), a genome-scale metabolic model of an organism or community that the file does not name. It holds 3 reactions and 3 genes.

reaction | equation | compartment | EC | gene rule | PMID
R00566_EXP_1: L-arginine carboxy-lyase (agmatine-forming) | L-Arginine + 1.92361 prot_Q9SI64 -> Agmatine + CO2, carbon dioxide | chloroplast | 4.1.1.19 | At2g16500 | -
R01157: agmatine amidinohydrolase | H2O, water + Agmatine + 3.51667 prot_Q9ZPF5 -> Urea + Putrescine | chloroplast | 3.5.3.11 | At4g08870 | -
R00566_EXP_2: L-arginine carboxy-lyase (agmatine-forming) | L-Arginine + 1.94997 prot_O23141 -> Agmatine + CO2, carbon dioxide | chloroplast | 4.1.1.19 | At4g34710 | -